One subsystem of GCA_003086375-draft (mjrimon/Sulfolobus-panGEM), a genome-scale metabolic model of an organism or community that the file does not name: 5 reactions and 3 genes.

1. Propanoate:CoA ligase (AMP-forming), EC 6.2.1.17
   ATP + CoA + Propionate → H+ + AMP + PPi + Propionyl-CoA  (cytosol)
   Genes: PVU70604.1

2. propanoyl-CoA:oxaloacetate C-propanoyltransferase (thioester-hydrolysing, 1-carboxyethyl-forming), EC 2.3.3.5, 4.1.3.31
   H2O + Oxaloacetate + Propionyl-CoA → H+ + CoA + 2-Methylcitrate  (cytosol)
   Genes: PVU70854.1

3. ATP:propanoate adenylyltransferase, EC 6.2.1.17
   ATP + Propionate → PPi + Propionyladenylate  (cytosol)
   Genes: PVU70604.1

4. Propionyladenylate:CoA propionyltransferase, EC 6.2.1.17
   CoA + Propionyladenylate → H+ + AMP + Propionyl-CoA  (cytosol)
   Genes: PVU70604.1

5. (2S,3R)-3-Hydroxybutane-1,2,3-tricarboxylate hydro-lyase, EC 4.2.1.99
   Methylisocitrate ⇌ H2O + cis-2-Methylaconitate  (cytosol)
   Genes: PVU70996.1

Genes: PVU70604.1, PVU70854.1, PVU70996.1

Subsystem: 2-methylcitrate cycle II